# Microbial metabolism in diverse environments - Flavobacterium pectinovorum (part 2 of 2)
KEGG pathway fpec01120
Organism: Flavobacterium pectinovorum (Prokaryotes > Bacteria > Bacteroidota > Flavobacterium)
Derived from the reference map by orthology, which does not show that the pathway is active here.

Further reactions:
Nitrite <=> Nitric oxide. Nitric oxide + H2O + Oxidized azurin <=> Nitrite + Reduced azurin + H+ (R00785, EC 1.7.2.1). Catalysed by nitrite reductase (NO-forming): nirK.
Acetaldehyde <=> Acetate. Acetaldehyde + NAD+ + H2O <=> Acetate + NADH + H+ (R00710, EC 1.2.1.3). Catalysed by aldehyde dehydrogenase (NAD+): Q1W71_09695, Q1W71_20420.
Acetaldehyde <=> Acetate. Acetaldehyde + NADP+ + H2O <=> Acetate + NADPH + H+ (R00711, EC 1.2.1.-). Catalysed by aldehyde dehydrogenase: Q1W71_04265.
Glycolate <=> Glyoxylate. Glycolate + NAD+ <=> Glyoxylate + NADH + H+ (R00717, EC 1.1.1.26). Catalysed by glyoxylate reductase: Q1W71_22245.
Fumarate + Acetoacetate <=> 4-Fumarylacetoacetate. Acetoacetate + Fumarate <=> 4-Fumarylacetoacetate + H2O (R01364, EC 3.7.1.2). Catalysed by fumarylacetoacetase: fahA (Q1W71_01955).
(S)-Malate <=> Glyoxylate. (S)-Malate + CoA <=> Acetyl-CoA + H2O + Glyoxylate (R00472, EC 2.3.3.9). Catalysed by malate synthase: aceB (Q1W71_20970).
Pyruvate <=> Phosphoenolpyruvate. ATP + Pyruvate <=> ADP + Phosphoenolpyruvate (R00200, EC 2.7.1.40). Catalysed by pyruvate kinase: pyk (Q1W71_18030).
Pyruvate <=> Acetyl-CoA. Pyruvate + CoA + NAD+ <=> Acetyl-CoA + CO2 + NADH + H+ (R00209, EC 1.2.1.104). Catalysed by pyruvate dehydrogenase E1 component subunit alpha: pdhA (Q1W71_20030); pyruvate dehydrogenase E1 component subunit beta: Q1W71_19650; dihydrolipoyl dehydrogenase: lpdA (Q1W71_03570), lpdA (Q1W71_09520), lpdA (Q1W71_23595); pyruvate dehydrogenase E2 component (dihydrolipoyllysine-residue acetyltransferase): Q1W71_20025.
(S)-3-Hydroxybutanoyl-CoA <=> Acetoacetyl-CoA. (S)-3-Hydroxybutanoyl-CoA + NADP+ <=> Acetoacetyl-CoA + NADPH + H+ (R01976, EC 1.1.1.157). Catalysed by 3-hydroxybutyryl-CoA dehydrogenase: Q1W71_01765.
L-Glutamate <=> L-Glutamine. 2 L-Glutamate + NADP+ <=> L-Glutamine + 2-Oxoglutarate + NADPH + H+ (R00114, EC 1.4.1.13). Catalysed by glutamate synthase (NADPH) large chain: gltB; glutamate synthase (NADPH) small chain: Q1W71_23790.
L-Glutamate <=> 2-Oxoglutarate. L-Glutamate + NAD+ + H2O <=> 2-Oxoglutarate + Ammonia + NADH + H+ (R00243, EC 1.4.1.3). Catalysed by glutamate dehydrogenase (NAD(P)+): Q1W71_07170.
2-Oxoglutarate <=> Succinyl-CoA. 2-Oxoglutarate + CoA + NAD+ <=> Succinyl-CoA + CO2 + NADH + H+ (R08549, EC 1.2.1.105). Catalysed by 2-oxoglutarate dehydrogenase E1 component: Q1W71_18465; dihydrolipoyl dehydrogenase: lpdA; 2-oxoglutarate dehydrogenase E2 component (dihydrolipoamide succinyltransferase): Q1W71_11040, odhB (Q1W71_18460).
L-Glutamate <=> 4-Aminobutanoate. L-Glutamate <=> 4-Aminobutanoate + CO2 (R00261, EC 4.1.1.15). Catalysed by glutamate decarboxylase: Q1W71_05675.
L-Glutamate <=> L-Glutamyl-tRNA(Glu). tRNA(Glu) + L-Glutamate + ATP <=> L-Glutamyl-tRNA(Glu) + Diphosphate + AMP (R05578, EC 6.1.1.17). Catalysed by glutamyl-tRNA synthetase: gltX (Q1W71_17260).
L-Glutamyl-tRNA(Glu) <=> (S)-4-Amino-5-oxopentanoate. L-Glutamyl-tRNA(Glu) + NADPH + H+ <=> (S)-4-Amino-5-oxopentanoate + tRNA(Glu) + NADP+ (R04109, EC 1.2.1.70). Catalysed by glutamyl-tRNA reductase: hemA (Q1W71_16975).
(S)-4-Amino-5-oxopentanoate <=> 5-Aminolevulinate. 5-Aminolevulinate <=> (S)-4-Amino-5-oxopentanoate (R02272, EC 5.4.3.8). Catalysed by glutamate-1-semialdehyde 2,1-aminomutase: hemL (Q1W71_22270).
5-Aminolevulinate <=> Porphobilinogen. 2 5-Aminolevulinate <=> Porphobilinogen + 2 H2O (R00036, EC 4.2.1.24). Catalysed by porphobilinogen synthase: hemB (Q1W71_17020).
Porphobilinogen <=> Hydroxymethylbilane. 4 Porphobilinogen + H2O <=> Hydroxymethylbilane + 4 Ammonia (R00084, EC 2.5.1.61). Catalysed by hydroxymethylbilane synthase: hemC (Q1W71_16980).
Hydroxymethylbilane <=> Uroporphyrinogen III. Hydroxymethylbilane <=> Uroporphyrinogen III + H2O (R03165, EC 4.2.1.75). Catalysed by uroporphyrinogen-III synthase: Q1W71_15160, Q1W71_16985.
Uroporphyrinogen III <=> Precorrin 2. 2 S-Adenosyl-L-methionine + Uroporphyrinogen III <=> 2 S-Adenosyl-L-homocysteine + Precorrin 2 (R03194, EC 2.1.1.107). Catalysed by uroporphyrin-III C-methyltransferase: cobA (Q1W71_09350), cobA (Q1W71_19790).
Isocitrate <=> Glyoxylate. Isocitrate <=> Succinate + Glyoxylate (R00479, EC 4.1.3.1). Catalysed by isocitrate/methylisocitrate lyase: aceA.
3-Phospho-D-glycerate <=> 3-Phosphonooxypyruvate. 3-Phospho-D-glycerate + NAD+ <=> 3-Phosphonooxypyruvate + NADH + H+ (R01513, EC 1.1.1.95). Catalysed by D-3-phosphoglycerate dehydrogenase / 2-oxoglutarate reductase: Q1W71_00360, Q1W71_16550.
D-Glyceraldehyde 3-phosphate <=> 3-Phospho-D-glycerate. D-Glyceraldehyde 3-phosphate + NADP+ + H2O <=> 3-Phospho-D-glycerate + NADPH + H+ (R01058, EC 1.2.1.9). Catalysed by glyceraldehyde-3-phosphate dehydrogenase (NADP+): Q1W71_08090, Q1W71_10430.
Glycerone phosphate <=> Methylglyoxal. Glycerone phosphate <=> Methylglyoxal + Orthophosphate (R01016, EC 4.2.3.3). Catalysed by methylglyoxal synthase: Q1W71_08935.
D-Ribose 5-phosphate <=> 5-Phospho-alpha-D-ribose 1-diphosphate. ATP + D-Ribose 5-phosphate <=> AMP + 5-Phospho-alpha-D-ribose 1-diphosphate (R01049, EC 2.7.6.1). Catalysed by ribose-phosphate pyrophosphokinase: prs (Q1W71_16125), Q1W71_17890.
L-Serine <=> O-Acetyl-L-serine. L-Serine + Acetyl-CoA <=> O-Acetyl-L-serine + CoA (R00586, EC 2.3.1.30). Catalysed by serine O-acetyltransferase: epsC (Q1W71_00585).
L-Serine <=> 5,10-Methylenetetrahydromethanopterin. L-Serine + 5,6,7,8-Tetrahydromethanopterin <=> 5,10-Methylenetetrahydromethanopterin + Glycine + H2O (R09099, EC 2.1.2.1). Catalysed by glycine hydroxymethyltransferase: glyA.
2-Phospho-D-glycerate <=> 3-Phospho-D-glycerate (R01518, EC 5.4.2.12). Catalysed by 2,3-bisphosphoglycerate-independent phosphoglycerate mutase: gpmI (Q1W71_21100).
alpha-D-Glucose 6-phosphate <=> beta-D-Fructose 6-phosphate (R02740, EC 5.3.1.9). Catalysed by glucose-6-phosphate isomerase: pgi.
Homogentisate <=> 4-Maleylacetoacetate. Homogentisate + Oxygen <=> 4-Maleylacetoacetate (R02519, EC 1.13.11.5). Catalysed by homogentisate 1,2-dioxygenase: Q1W71_15985.
D-Gluconic acid <=> 6-Phospho-D-gluconate. ATP + D-Gluconic acid <=> ADP + 6-Phospho-D-gluconate (R01737, EC 2.7.1.12). Catalysed by gluconokinase: Q1W71_06970.
L-Aspartate 4-semialdehyde <=> (2S,4S)-4-Hydroxy-2,3,4,5-tetrahydrodipicolinate. L-Aspartate 4-semialdehyde + Pyruvate <=> (2S,4S)-4-Hydroxy-2,3,4,5-tetrahydrodipicolinate + H2O (R10147, EC 4.3.3.7). Catalysed by 4-hydroxy-tetrahydrodipicolinate synthase: dapA (Q1W71_01655).
L-2,4-Diaminobutanoate <=> 1,3-Diaminopropane. L-2,4-Diaminobutanoate <=> 1,3-Diaminopropane + CO2 (R07650, EC 4.1.1.86). Catalysed by L-2,4-diaminobutyrate decarboxylase: Q1W71_02880.
3-Hydroxypimeloyl-CoA <=> 3-Oxopimeloyl-CoA. 3-Hydroxypimeloyl-CoA + NAD+ <=> 3-Oxopimeloyl-CoA + NADH + H+ (R05305, EC 1.1.1.35). Catalysed by 3-hydroxyacyl-CoA dehydrogenase: Q1W71_09865.
3-Oxopimeloyl-CoA <=> Glutaryl-CoA. 3-Oxopimeloyl-CoA + CoA <=> Glutaryl-CoA + Acetyl-CoA (R05586, EC 2.3.1.16). Catalysed by acetyl-CoA acyltransferase: Q1W71_09875.
Xanthine <=> Urate. Xanthine + NAD+ + H2O <=> Urate + NADH + H+ (R02103, EC 1.17.1.4). Catalysed by xanthine dehydrogenase YagR molybdenum-binding subunit: Q1W71_06480; xanthine dehydrogenase YagS FAD-binding subunit: Q1W71_06485; xanthine dehydrogenase YagT iron-sulfur-binding subunit: Q1W71_06490.
Ammonia <=> L-Glutamine. ATP + L-Glutamate + Ammonia <=> ADP + Orthophosphate + L-Glutamine (R00253, EC 6.3.1.2). Catalysed by glutamine synthetase: Q1W71_24640, Q1W71_24645.
3'-Phosphoadenylyl sulfate <=> Adenylyl sulfate. 3'-Phosphoadenylyl sulfate + H2O <=> Adenylyl sulfate + Orthophosphate (R00508, EC 3.1.3.7). Catalysed by bifunctional oligoribonuclease and PAP phosphatase NrnA: Q1W71_24740.
O-Succinyl-L-homoserine + Hydrogen sulfide <=> L-Homocysteine + Succinate (R01288, EC 2.5.1.-). Catalysed by O-succinylhomoserine sulfhydrylase: Q1W71_19745.
Thiosulfate <=> Sulfite. Thiosulfate + Cyanide ion <=> Sulfite + Thiocyanate (R01931, EC 2.8.1.1). Catalysed by thiosulfate/3-mercaptopyruvate sulfurtransferase: Q1W71_01165.
UDP-glucose <=> UDP-glucuronate. UDP-glucose + H2O + 2 NAD+ <=> UDP-glucuronate + 2 NADH + 2 H+ (R00286, EC 1.1.1.22). Catalysed by UDPglucose 6-dehydrogenase: Q1W71_13675.
O-Phospho-L-serine <=> L-Serine. O-Phospho-L-serine + H2O <=> L-Serine + Orthophosphate (R00582, EC 3.1.3.3). Catalysed by phosphoserine phosphatase: serB (Q1W71_20845).
(R)-Lactate <=> Pyruvate. (R)-Lactate + NAD+ <=> Pyruvate + NADH + H+ (R00704, EC 1.1.1.28). Catalysed by D-lactate dehydrogenase: Q1W71_22295.
Ethanol <=> Acetaldehyde. Ethanol + NADP+ <=> Acetaldehyde + NADPH + H+ (R00746, EC 1.1.1.2). Catalysed by alcohol dehydrogenase (NADP+): Q1W71_02110.
D-Fructose 1-phosphate <=> Glycerone phosphate. D-Fructose 1-phosphate <=> Glycerone phosphate + D-Glyceraldehyde (R02568, EC 4.1.2.13). Catalysed by fructose-bisphosphate aldolase, class I: Q1W71_17015; fructose-bisphosphate aldolase, class II: fbaA.
D-Glucose 1-phosphate <=> alpha-D-Glucose. D-Glucose 1-phosphate + H2O <=> alpha-D-Glucose + Orthophosphate (R00947, EC 3.1.3.10). Catalysed by glucose-1-phosphatase: Q1W71_11450.
alpha-D-Glucose <=> beta-D-Glucose (R01602, EC 5.1.3.3). Catalysed by aldose 1-epimerase: Q1W71_17790, Q1W71_17860.
D-Glucono-1,5-lactone <=> D-Gluconic acid. D-Glucono-1,5-lactone + H2O <=> D-Gluconic acid (R01519, EC 3.1.1.17). Catalysed by gluconolactonase: Q1W71_07005.
Butanoyl-CoA <=> Crotonoyl-CoA. Butanoyl-CoA + NAD+ <=> Crotonoyl-CoA + NADH + H+ (R01171, EC 1.3.1.44). Catalysed by enoyl-[acyl-carrier protein] reductase / trans-2-enoyl-CoA reductase (NAD+): Q1W71_01690.
D-Glucuronate <=> D-Fructuronate (R01482, EC 5.3.1.12). Catalysed by glucuronate isomerase: uxaC.
Pyridoxamine <=> Pyridoxal. Pyridoxamine + H2O + Oxygen <=> Pyridoxal + Ammonia + Hydrogen peroxide (R01710, EC 1.4.3.5). Catalysed by pyridoxamine 5'-phosphate oxidase: pdxH (Q1W71_08690).
Pyridoxine <=> Pyridoxal. Pyridoxine + Oxygen <=> Pyridoxal + Hydrogen peroxide (R01711, EC 1.4.3.5). Catalysed by pyridoxamine 5'-phosphate oxidase: pdxH.
L-Homoserine <=> O-Phospho-L-homoserine. ATP + L-Homoserine <=> ADP + O-Phospho-L-homoserine (R01771, EC 2.7.1.39). Catalysed by homoserine kinase: Q1W71_00925.
O-Phospho-L-homoserine <=> L-Threonine. O-Phospho-L-homoserine + H2O <=> L-Threonine + Orthophosphate (R01466, EC 4.2.3.1). Catalysed by threonine synthase: thrC (Q1W71_00920).
L-Threonine <=> Glycine. L-Threonine <=> Glycine + Acetaldehyde (R00751, EC 4.1.2.48). Catalysed by threonine aldolase: Q1W71_00810.
L-Homoserine <=> L-Aspartate 4-semialdehyde. L-Homoserine + NAD+ <=> L-Aspartate 4-semialdehyde + NADH + H+ (R01773, EC 1.1.1.3). Catalysed by bifunctional aspartokinase / homoserine dehydrogenase 1: thrA, Q1W71_19720.
L-Homoserine <=> L-Aspartate 4-semialdehyde. L-Homoserine + NADP+ <=> L-Aspartate 4-semialdehyde + NADPH + H+ (R01775, EC 1.1.1.3). Catalysed by bifunctional aspartokinase / homoserine dehydrogenase 1: thrA, Q1W71_19720.
Pectin <=> Pectate. Pectin + n H2O <=> n Methanol + Pectate (R02362, EC 3.1.1.11). Catalysed by pectinesterase: Q1W71_14685.
Pectate <=> 4-(4-Deoxy-alpha-D-gluc-4-enuronosyl)-D-galacturonate. Pectate <=> 4-(4-Deoxy-alpha-D-gluc-4-enuronosyl)-D-galacturonate + Pectate (R02361, EC 4.2.2.2). Catalysed by pectate lyase: Q1W71_00875.
L-Rhamnose <=> L-Rhamnulose (R02437, EC 5.3.1.14). Catalysed by L-rhamnose isomerase / sugar isomerase: Q1W71_06580.
epsilon-Caprolactone <=> 6-Hydroxyhexanoic acid. epsilon-Caprolactone + H2O <=> 6-Hydroxyhexanoic acid (R03751, EC 3.1.1.17). Catalysed by gluconolactonase: Q1W71_07005.
LL-2,6-Diaminoheptanedioate <=> meso-2,6-Diaminoheptanedioate (R02735, EC 5.1.1.7). Catalysed by diaminopimelate epimerase: dapF (Q1W71_11535).
meso-2,6-Diaminoheptanedioate <=> L-Lysine. meso-2,6-Diaminoheptanedioate <=> L-Lysine + CO2 (R00451, EC 4.1.1.20). Catalysed by diaminopimelate decarboxylase: lysA (Q1W71_23785).
D-Allose 6-phosphate <=> D-Allulose 6-phosphate (R09030, EC 5.3.1.6). Catalysed by ribose 5-phosphate isomerase B: rpiB.
3-Hydroxy-3-(4-methylpent-3-en-1-yl)glutaryl-CoA <=> 7-Methyl-3-oxo-6-octenoyl-CoA. 3-Hydroxy-3-(4-methylpent-3-en-1-yl)glutaryl-CoA <=> 7-Methyl-3-oxo-6-octenoyl-CoA + Acetate (R08090, EC 4.1.3.4). Catalysed by hydroxymethylglutaryl-CoA lyase: Q1W71_24030.
7-Methyl-3-oxo-6-octenoyl-CoA <=> 5-Methylhex-4-enoyl-CoA + Acetyl-CoA. 7-Methyl-3-oxo-6-octenoyl-CoA + CoA <=> 5-Methylhex-4-enoyl-CoA + Acetyl-CoA (R08091, EC 2.3.1.16). Catalysed by acetyl-CoA acyltransferase: Q1W71_09875.
5-Methyl-3-oxo-4-hexenoyl-CoA <=> 3-Methylcrotonyl-CoA. 5-Methyl-3-oxo-4-hexenoyl-CoA + CoA <=> 3-Methylcrotonyl-CoA + Acetyl-CoA (R08095, EC 2.3.1.16). Catalysed by acetyl-CoA acyltransferase: Q1W71_09875.
O-Phospho-L-serine <=> 3-Phosphonooxypyruvate. O-Phospho-L-serine + 2-Oxoglutarate <=> 3-Phosphonooxypyruvate + L-Glutamate (R04173, EC 2.6.1.52). Catalysed by phosphoserine aminotransferase: serC (Q1W71_00365).
2,3,4,5-Tetrahydrodipicolinate <=> (2S,4S)-4-Hydroxy-2,3,4,5-tetrahydrodipicolinate. 2,3,4,5-Tetrahydrodipicolinate + NAD+ + H2O <=> (2S,4S)-4-Hydroxy-2,3,4,5-tetrahydrodipicolinate + NADH + H+ (R04198, EC 1.17.1.8). Catalysed by 4-hydroxy-tetrahydrodipicolinate reductase: Q1W71_04780, dapB (Q1W71_12880).
2,3,4,5-Tetrahydrodipicolinate <=> (2S,4S)-4-Hydroxy-2,3,4,5-tetrahydrodipicolinate. 2,3,4,5-Tetrahydrodipicolinate + NADP+ + H2O <=> (2S,4S)-4-Hydroxy-2,3,4,5-tetrahydrodipicolinate + NADPH + H+ (R04199, EC 1.17.1.8). Catalysed by 4-hydroxy-tetrahydrodipicolinate reductase: Q1W71_04780, dapB.
Protoanemonin <=> cis-Acetylacrylate. Protoanemonin + H2O <=> cis-Acetylacrylate (R05510, EC 3.1.1.45). Catalysed by carboxymethylenebutenolidase: Q1W71_02595.
2,3,4,5-Tetrahydrodipicolinate <=> N-Succinyl-2-L-amino-6-oxoheptanedioate. Succinyl-CoA + 2,3,4,5-Tetrahydrodipicolinate + H2O <=> CoA + N-Succinyl-2-L-amino-6-oxoheptanedioate (R04365, EC 2.3.1.117). Catalysed by 2,3,4,5-tetrahydropyridine-2,6-dicarboxylate N-succinyltransferase: Q1W71_00665.
N-Succinyl-LL-2,6-diaminoheptanedioate <=> N-Succinyl-2-L-amino-6-oxoheptanedioate. N-Succinyl-LL-2,6-diaminoheptanedioate + 2-Oxoglutarate <=> N-Succinyl-2-L-amino-6-oxoheptanedioate + L-Glutamate (R04475, EC 2.6.1.17). Catalysed by acetylornithine/N-succinyldiaminopimelate aminotransferase: Q1W71_01010, Q1W71_01840.
cis-4-Carboxymethylenebut-2-en-4-olide <=> 2-Maleylacetate. cis-4-Carboxymethylenebut-2-en-4-olide + H2O <=> 2-Maleylacetate (R03893, EC 3.1.1.45). Catalysed by carboxymethylenebutenolidase: Q1W71_02595.
Chloroacetaldehyde <=> Chloroacetic acid. Chloroacetaldehyde + NAD+ + H2O <=> Chloroacetic acid + NADH + H+ (R05286, EC 1.2.1.3). Catalysed by aldehyde dehydrogenase (NAD+): Q1W71_09695, Q1W71_20420.
trans-3-Chloroallyl aldehyde <=> trans-3-Chloroacrylic acid. trans-3-Chloroallyl aldehyde + H2O <=> trans-3-Chloroacrylic acid + 2 H+ (R05237, EC 1.2.1.3). Catalysed by aldehyde dehydrogenase (NAD+): Q1W71_09695, Q1W71_20420.
cis-3-Chloroallyl aldehyde <=> cis-3-Chloroacrylic acid. cis-3-Chloroallyl aldehyde + H2O <=> cis-3-Chloroacrylic acid + 2 H+ (R05238, EC 1.2.1.3). Catalysed by aldehyde dehydrogenase (NAD+): Q1W71_09695, Q1W71_20420.
Benzoylacetyl-CoA <=> Benzoyl-CoA. Benzoylacetyl-CoA + CoA <=> Benzoyl-CoA + Acetyl-CoA (R05506, EC 2.3.1.16). Catalysed by acetyl-CoA acyltransferase: Q1W71_09875.
cis-2-Chloro-4-carboxymethylenebut-2-en-1,4-olide <=> 2-Chloromaleylacetate. cis-2-Chloro-4-carboxymethylenebut-2-en-1,4-olide + H2O <=> 2-Chloromaleylacetate (R05511, EC 3.1.1.45). Catalysed by carboxymethylenebutenolidase: Q1W71_02595.
trans-4-Carboxymethylenebut-2-en-4-olide <=> 2-Maleylacetate. trans-4-Carboxymethylenebut-2-en-4-olide + H2O <=> 2-Maleylacetate (R06838, EC 3.1.1.45). Catalysed by carboxymethylenebutenolidase: Q1W71_02595.
D-Mannonate <=> 2-Dehydro-3-deoxy-D-gluconate. D-Mannonate <=> 2-Dehydro-3-deoxy-D-gluconate + H2O (R05606, EC 4.2.1.8). Catalysed by mannonate dehydratase: uxuA (Q1W71_06430), uxuA (Q1W71_08265).
2,5-Dichloro-carboxymethylenebut-2-en-4-olide <=> 2,5-Dichloro-4-oxohex-2-enedioate. 2,5-Dichloro-carboxymethylenebut-2-en-4-olide + H2O <=> 2,5-Dichloro-4-oxohex-2-enedioate (R06835, EC 3.1.1.45). Catalysed by carboxymethylenebutenolidase: Q1W71_02595.
5-Fluoromuconolactone <=> 2-Maleylacetate. 5-Fluoromuconolactone + H2O <=> 2-Maleylacetate + Hydrofluoric acid (R08120, EC 3.1.1.45). Catalysed by carboxymethylenebutenolidase: Q1W71_02595.
4-Fluoromuconolactone <=> 2-Maleylacetate. 4-Fluoromuconolactone + H2O <=> 2-Maleylacetate + Hydrofluoric acid (R08121, EC 3.1.1.45). Catalysed by carboxymethylenebutenolidase: Q1W71_02595.
L-Fucono-1,5-lactone <=> L-Fuconate. L-Fucono-1,5-lactone + H2O <=> L-Fuconate (R10689, EC 3.1.1.120). Catalysed by L-fucono-1,5-lactonase: Q1W71_14625.
2,3,5-Trichlorodienelactone <=> 2,3,5-Trichloromaleylacetate. 2,3,5-Trichlorodienelactone + H2O <=> 2,3,5-Trichloromaleylacetate (R09136, EC 3.1.1.45). Catalysed by carboxymethylenebutenolidase: Q1W71_02595.
3-Chloro-2-methyldienelactone <=> 3-Chloro-2-methylmaleylacetate. 3-Chloro-2-methyldienelactone + H2O <=> 3-Chloro-2-methylmaleylacetate (R09220, EC 3.1.1.45). Catalysed by carboxymethylenebutenolidase: Q1W71_02595.
2-Chloro-5-methyl-cis-dienelactone <=> 2-Chloro-5-methylmaleylacetate. 2-Chloro-5-methyl-cis-dienelactone + H2O <=> 2-Chloro-5-methylmaleylacetate (R09222, EC 3.1.1.45). Catalysed by carboxymethylenebutenolidase: Q1W71_02595.
beta-L-Fucopyranose <=> L-Fucono-1,5-lactone. beta-L-Fucopyranose + NADP+ <=> L-Fucono-1,5-lactone + NADPH + H+ (R13105, EC 1.1.1.435). Catalysed by L-fucose dehydrogenase: Q1W71_14630.
3,24-Dioxocholest-4-en-26-oyl-CoA <=> 3-Oxochol-4-en-24-oyl-CoA. 3,24-Dioxocholest-4-en-26-oyl-CoA + CoA <=> 3-Oxochol-4-en-24-oyl-CoA + Propanoyl-CoA (R13467, EC 2.3.1.16). Catalysed by acetyl-CoA acyltransferase: Q1W71_09875.
3,22-Dioxochol-4-en-24-oyl-CoA <=> 3-Oxopregnene-20-carboxyl-CoA. 3,22-Dioxochol-4-en-24-oyl-CoA + CoA <=> 3-Oxopregnene-20-carboxyl-CoA + Acetyl-CoA (R13471, EC 2.3.1.16). Catalysed by acetyl-CoA acyltransferase: Q1W71_09875.
3-[(3aS,4S,5R,7aS)-5-Hydroxy-7a-methyl-1-oxooctahydro-1H-inden-4-yl]-3-oxopropanoyl-CoA <=> (3aS,4S,5R,7aS)-5-Hydroxy-7a-methyl-1-oxooctahydro-1H-indene-4-carboxyl-CoA + Acetyl-CoA. 3-[(3aS,4S,5R,7aS)-5-Hydroxy-7a-methyl-1-oxooctahydro-1H-inden-4-yl]-3-oxopropanoyl-CoA + CoA <=> (3aS,4S,5R,7aS)-5-Hydroxy-7a-methyl-1-oxooctahydro-1H-indene-4-carboxyl-CoA + Acetyl-CoA (R13479, EC 2.3.1.16). Catalysed by acetyl-CoA acyltransferase: Q1W71_09875.
9-Carboxy-6-methyl-3,7-dioxononanoyl-CoA <=> 7-Carboxy-4-methyl-5-oxoheptanoyl-CoA. 9-Carboxy-6-methyl-3,7-dioxononanoyl-CoA + CoA <=> 7-Carboxy-4-methyl-5-oxoheptanoyl-CoA + Acetyl-CoA (R13483, EC 2.3.1.16). Catalysed by acetyl-CoA acyltransferase: Q1W71_09875.

Other genes on the map:
kduI (Q1W71_06810): 5-dehydro-4-deoxy-D-glucuronate isomerase [K01815; EC 5.3.1.17]
Q1W71_18870: 2Fe-2S iron-sulfur cluster-binding protein [K04755]
Q1W71_23905: cupin domain-containing protein [K26933; EC 4.2.99.25]

Modules complete in this genome:
Pentose phosphate pathway, non-oxidative phase, fructose-6P => ribose-5P (M00007)
Assimilatory nitrate reduction, nitrate => ammonia (M00531)
Galacturonate degradation, bacteria, galacturonate => pyruvate + glyceraldehyde-3P (M00631)
Phosphate acetyltransferase-acetate kinase pathway, acetyl-CoA => acetate (M00579)
CAM (Crassulacean acid metabolism), dark (M00168)
